Transport, periplasmatic in Escherichia coli XH140A (part 3 of 5)
Subsystem of AGORA2 Escherichia coli XH140A, a genome-scale metabolic model of Escherichia coli XH140A, version 2.01. It holds 1137 reactions.

448. Dihydroxyvoriconazole Glucuronide diffusion extracellular to periplasm
   Dihydroxyvoriconazole Glucuronide [extracellular space] <=> Dihydroxyvoriconazole Glucuronide [periplasm]

449. Glucuronate transport in via proton symport Dihydroxyvoriconazole Glucuronide, periplasmatic
   Dihydroxyvoriconazole Glucuronide [periplasm] + H+ [periplasm] => Dihydroxyvoriconazole Glucuronide [cytosol] + H+ [cytosol]

450. beta-glucuronidase reaction product export Dihydroxyvoriconazole, periplasmatic
   Dihydroxyvoriconazole [cytosol] => Dihydroxyvoriconazole [periplasm]

451. Dihydroxyvoriconazole diffusion extracellular to periplasm
   Dihydroxyvoriconazole [extracellular space] <=> Dihydroxyvoriconazole [periplasm]

452. 2-deoxy-D-ribose diffusion extracellular to periplasm
   2-deoxy-D-ribose [extracellular space] <=> 2-deoxy-D-ribose [periplasm]

453. Deoxyribose transport via ABC system, periplasmatic
   ATP [cytosol] + 2-deoxy-D-ribose [periplasm] + H2O [cytosol] => ADP [cytosol] + 2-deoxy-D-ribose [cytosol] + H+ [cytosol] + phosphate [cytosol]

454. Deoxyuridine diffusion extracellular to periplasm
   Deoxyuridine [extracellular space] <=> Deoxyuridine [periplasm]

455. deoxyuridine transport in via proton symport, periplasmatic
   Deoxyuridine [periplasm] + H+ [periplasm] => Deoxyuridine [cytosol] + H+ [cytosol]

456. Dextrorphan O-Glucuronide diffusion extracellular to periplasm
   Dextrorphan O-Glucuronide [extracellular space] <=> Dextrorphan O-Glucuronide [periplasm]

457. Glucuronate transport in via proton symport Dextrorphan O-Glucuronide, periplasmatic
   Dextrorphan O-Glucuronide [periplasm] + H+ [periplasm] => Dextrorphan O-Glucuronide [cytosol] + H+ [cytosol]

458. beta-glucuronidase reaction product export Dextrorphan, periplasmatic
   Dextrorphan [cytosol] => Dextrorphan [periplasm]

459. Dextrorphan diffusion extracellular to periplasm
   Dextrorphan [extracellular space] <=> Dextrorphan [periplasm]

460. Efavirenz Glucuronide diffusion extracellular to periplasm
   Efavirenz Glucuronide [extracellular space] <=> Efavirenz Glucuronide [periplasm]

461. Glucuronate transport in via proton symport Efavirenz Glucuronide, periplasmatic
   Efavirenz Glucuronide [periplasm] + H+ [periplasm] => Efavirenz Glucuronide [cytosol] + H+ [cytosol]

462. beta-glucuronidase reaction product export Efavirenz, periplasmatic
   Efavirenz [cytosol] => Efavirenz [periplasm]

463. Efavirenz diffusion extracellular to periplasm
   Efavirenz [extracellular space] <=> Efavirenz [periplasm]

464. Eltrombopag Glucuronide (M2) diffusion extracellular to periplasm
   Eltrombopag Glucuronide (M2) [extracellular space] <=> Eltrombopag Glucuronide (M2) [periplasm]

465. Glucuronate transport in via proton symport Eltrombopag Glucuronide (M2), periplasmatic
   Eltrombopag Glucuronide (M2) [periplasm] + H+ [periplasm] => Eltrombopag Glucuronide (M2) [cytosol] + H+ [cytosol]

466. Eltrombopag M3 (Glucuronide Conjugate) diffusion extracellular to periplasm
   Eltrombopag M3 (Glucuronide Conjugate) [extracellular space] <=> Eltrombopag M3 (Glucuronide Conjugate) [periplasm]

467. Glucuronate transport in via proton symport Eltrombopag M3 (Glucuronide Conjugate), periplasmatic
   Eltrombopag M3 (Glucuronide Conjugate) [periplasm] + H+ [periplasm] => Eltrombopag M3 (Glucuronide Conjugate) [cytosol] + H+ [cytosol]

468. Eltrombopag M4 (Glucuronide Conjugate) diffusion extracellular to periplasm
   Eltrombopag M4 (Glucuronide Conjugate) [extracellular space] <=> Eltrombopag M4 (Glucuronide Conjugate) [periplasm]

469. Glucuronate transport in via proton symport Eltrombopag M4 (Glucuronide Conjugate), periplasmatic
   Eltrombopag M4 (Glucuronide Conjugate) [periplasm] + H+ [periplasm] => Eltrombopag M4 (Glucuronide Conjugate) [cytosol] + H+ [cytosol]

470. beta-glucuronidase reaction product export Eltrombopag, periplasmatic
   Eltrombopag [cytosol] => Eltrombopag [periplasm]

471. Eltrombopag diffusion extracellular to periplasm
   Eltrombopag [extracellular space] <=> Eltrombopag [periplasm]

472. 17beta-estradiol 3-glucosiduronic acid diffusion extracellular to periplasm
   17beta-estradiol 3-glucosiduronic acid [extracellular space] <=> 17beta-estradiol 3-glucosiduronic acid [periplasm]

473. Glucuronate transport in via proton symport estradiol-17-glucuronide, periplasmatic
   17beta-estradiol 3-glucosiduronic acid [periplasm] + H+ [periplasm] => 17beta-estradiol 3-glucosiduronic acid [cytosol] + H+ [cytosol]

474. beta-glucuronidase reaction product export estradiol, periplasmatic
   Estradiol c [cytosol] => Estradiol c [periplasm]

475. estradiol diffusion extracellular to periplasm
   Estradiol c [extracellular space] <=> Estradiol c [periplasm]

476. 16-Glucuronide-estriol diffusion extracellular to periplasm
   16-Glucuronide-estriol [extracellular space] <=> 16-Glucuronide-estriol [periplasm]

477. Glucuronate transport in via proton symport estriol-16-glucuronide, periplasmatic
   16-Glucuronide-estriol [periplasm] + H+ [periplasm] => 16-Glucuronide-estriol [cytosol] + H+ [cytosol]

478. beta-glucuronidase reaction product export estriol, periplasmatic
   Estriol c [cytosol] => Estriol c [periplasm]

479. estriol diffusion extracellular to periplasm
   Estriol c [extracellular space] <=> Estriol c [periplasm]

480. estrone 3-glucosiduronic acid diffusion extracellular to periplasm
   estrone 3-glucosiduronic acid [extracellular space] <=> estrone 3-glucosiduronic acid [periplasm]

481. Glucuronate transport in via proton symport Estrone-3-glucuronide, periplasmatic
   estrone 3-glucosiduronic acid [periplasm] + H+ [periplasm] => estrone 3-glucosiduronic acid [cytosol] + H+ [cytosol]

482. estrone diffusion extracellular to periplasm
   Estrone cytosol [extracellular space] <=> Estrone cytosol [periplasm]

483. beta-glucuronidase reaction product export estrone, periplasmatic
   Estrone cytosol [cytosol] => Estrone cytosol [periplasm]

484. etha[c] diffusion extracellular to periplasm
   Ethanolamine [extracellular space] <=> Ethanolamine [periplasm]

485. Ethanolamine transport in via proton symport, periplasmatic
   Ethanolamine [periplasm] + H+ [periplasm] => Ethanolamine [cytosol] + H+ [cytosol]

486. ethanesulfonate diffusion extracellular to periplasm
   ethanesulfonate [extracellular space] <=> ethanesulfonate [periplasm]

487. ethanesulfonate transport via ABC system, periplasmatic
   ATP [cytosol] + ethanesulfonate [periplasm] + H2O [cytosol] => ADP [cytosol] + ethanesulfonate [cytosol] + H+ [cytosol] + phosphate [cytosol]

488. ethanol diffusion extracellular to periplasm
   Ethanol [extracellular space] <=> Ethanol [periplasm]

489. ethanol reversible transport via proton symport, periplasmatic
   Ethanol [periplasm] + H+ [periplasm] <=> Ethanol [cytosol] + H+ [cytosol]

490. Ezetimibe Glucuronide diffusion extracellular to periplasm
   Ezetimibe Glucuronide [extracellular space] <=> Ezetimibe Glucuronide [periplasm]

491. Glucuronate transport in via proton symport Ezetimibe Glucuronide, periplasmatic
   Ezetimibe Glucuronide [periplasm] + H+ [periplasm] => Ezetimibe Glucuronide [cytosol] + H+ [cytosol]

492. beta-glucuronidase reaction product export Ezetimibe, periplasmatic
   Ezetimibe [cytosol] => Ezetimibe [periplasm]

493. Ezetimibe diffusion extracellular to periplasm
   Ezetimibe [extracellular space] <=> Ezetimibe [periplasm]

494. formaldehyde diffusion extracellular to periplasm
   formaldehyde [extracellular space] <=> formaldehyde [periplasm]

495. Free Diffusion, periplasmatic
   formaldehyde [periplasm] <=> formaldehyde [cytosol]

496. 5-Fluorocytosine diffusion extracellular to periplasm
   5-Fluorocytosine [extracellular space] <=> 5-Fluorocytosine [periplasm]

497. 5-fluorocytosine transport via Faciliated Diffusion, periplasmatic
   5-Fluorocytosine [periplasm] <=> 5-Fluorocytosine [cytosol]

498. Fe2+ diffusion extracellular to periplasm
   Fe2+ [extracellular space] <=> Fe2+ [periplasm]

499. iron (II) transport via ABC system, periplasmatic
   ATP [cytosol] + Fe2+ [periplasm] + H2O [cytosol] => ADP [cytosol] + Fe2+ [cytosol] + H+ [cytosol] + phosphate [cytosol]

500. Fe3+ diffusion extracellular to periplasm
   Fe3+ [extracellular space] <=> Fe3+ [periplasm]

501. iron (III) transport via ABC system, periplasmatic, EC 3.6.3.30
   ATP [cytosol] + Fe3+ [periplasm] + H2O [cytosol] => ADP [cytosol] + Fe3+ [cytosol] + H+ [cytosol] + phosphate [cytosol]

502. iron III transport, periplasmatic
   Fe3+ [periplasm] => Fe3+ [cytosol]

503. Ferrichrome diffusion extracellular to periplasm
   Ferrichrome [extracellular space] <=> Ferrichrome [periplasm]

504. Ferrichrome transport via ABC module, periplasmatic, EC 3.6.3.34
   ATP [cytosol] + Ferrichrome [periplasm] + H2O [cytosol] => ADP [cytosol] + Ferrichrome [cytosol] + H+ [cytosol] + phosphate [cytosol]

505. Folate secretion, periplasmatic
   Folate [cytosol] => Folate [periplasm]

506. Folate diffusion extracellular to periplasm
   Folate [extracellular space] <=> Folate [periplasm]

507. Formate diffusion extracellular to periplasm
   Formate [extracellular space] <=> Formate [periplasm]

508. formate transport in via proton symport, periplasmatic
   Formate [periplasm] + H+ [periplasm] <=> Formate [cytosol] + H+ [cytosol]

509. D-Fructuronate diffusion extracellular to periplasm
   D-Fructuronate [extracellular space] <=> D-Fructuronate [periplasm]

510. D-fructuronate transport via proton symport, reversible, periplasmatic
   D-Fructuronate [periplasm] + H+ [periplasm] <=> D-Fructuronate [cytosol] + H+ [cytosol]

511. D-Fructose diffusion extracellular to periplasm
   D-Fructose [extracellular space] <=> D-Fructose [periplasm]

512. D-fructose transport via PEP:Pyr PTS, periplasmatic
   D-Fructose [periplasm] + Phosphoenolpyruvate [cytosol] => D-Fructose 1-phosphate [cytosol] + Pyruvate [cytosol]

513. L-Fucose 1-phosphate diffusion extracellular to periplasm
   L-Fucose 1-phosphate [extracellular space] <=> L-Fucose 1-phosphate [periplasm]

514. Fucose 1-phosphate transport via phosphate antiport, periplasmatic
   L-Fucose 1-phosphate [periplasm] + 2 phosphate [cytosol] <=> L-Fucose 1-phosphate [cytosol] + 2 phosphate [periplasm]

515. Fumarate diffusion extracellular to periplasm
   Fumarate [extracellular space] <=> Fumarate [periplasm]

516. Fumarate transport via proton symport (2 H), periplasmatic
   Fumarate [periplasm] + 2 H+ [periplasm] => Fumarate [cytosol] + 2 H+ [cytosol]

517. Fumarate transport via diffusion, periplasmatic
   Fumarate [cytosol] <=> Fumarate [periplasm]

518. fumarate irreversible transport via symport, periplasmatic
   Fumarate [periplasm] + H+ [periplasm] => Fumarate [cytosol] + H+ [cytosol]

519. fluvstatin-glucuronide diffusion extracellular to periplasm
   fluvstatin-glucuronide [extracellular space] <=> fluvstatin-glucuronide [periplasm]

520. Glucuronate transport in via proton symport fluvstatin-glucuronide, periplasmatic
   fluvstatin-glucuronide [periplasm] + H+ [periplasm] => fluvstatin-glucuronide [cytosol] + H+ [cytosol]

521. des-isopropyl-dihydro-fluvastatin-tetranor-glucuronide diffusion extracellular to periplasm
   des-isopropyl-dihydro-fluvastatin-tetranor-glucuronide [extracellular space] <=> des-isopropyl-dihydro-fluvastatin-tetranor-glucuronide [periplasm]

522. Glucuronate transport in via proton symport des-isopropyl-dihydro-fluvastatin-tetranor-glucuronide, periplasmatic
   des-isopropyl-dihydro-fluvastatin-tetranor-glucuronide [periplasm] + H+ [periplasm] => des-isopropyl-dihydro-fluvastatin-tetranor-glucuronide [cytosol] + H+ [cytosol]

523. beta-glucuronidase reaction product export des-isopropyl-dihydro-fluvastatin-tetranor, periplasmatic
   des-isopropyl-dihydro-fluvastatin-tetranor [cytosol] => des-isopropyl-dihydro-fluvastatin-tetranor [periplasm]

524. des-isopropyl-dihydro-fluvastatin-tetranor diffusion extracellular to periplasm
   des-isopropyl-dihydro-fluvastatin-tetranor [extracellular space] <=> des-isopropyl-dihydro-fluvastatin-tetranor [periplasm]

525. beta-glucuronidase reaction product export fluvastatin, periplasmatic
   fluvastatin [cytosol] => fluvastatin [periplasm]

526. fluvastatin diffusion extracellular to periplasm
   fluvastatin [extracellular space] <=> fluvastatin [periplasm]

527. D-Glucose 6-phosphate diffusion extracellular to periplasm
   D-Glucose 6-phosphate [extracellular space] <=> D-Glucose 6-phosphate [periplasm]

528. Glucose-6-phosphate transport via phosphate antiport, periplasmatic
   D-Glucose 6-phosphate [periplasm] + 2 phosphate [cytosol] => D-Glucose 6-phosphate [cytosol] + 2 phosphate [periplasm]

529. D-Galactonate diffusion extracellular to periplasm
   D-Galactonate [extracellular space] <=> D-Galactonate [periplasm]

530. D-galactonate transport via proton symport, reversible, periplasmatic
   D-Galactonate [periplasm] + H+ [periplasm] <=> D-Galactonate [cytosol] + H+ [cytosol]

531. D-Galactarate diffusion extracellular to periplasm
   D-Galactarate [extracellular space] <=> D-Galactarate [periplasm]

532. galactarate transport in via proton symport, periplasmatic
   D-Galactarate [periplasm] + H+ [periplasm] <=> D-Galactarate [cytosol] + H+ [cytosol]

533. galactitol diffusion extracellular to periplasm
   galactitol [extracellular space] <=> galactitol [periplasm]

534. Galactitol transport via PEP:Pyr PTS, periplasmatic
   galactitol [periplasm] + Phosphoenolpyruvate [cytosol] => Galactitol 1-phosphate [cytosol] + Pyruvate [cytosol]

535. D-Galactose diffusion extracellular to periplasm
   D-Galactose [extracellular space] <=> D-Galactose [periplasm]

536. D-galactose transport via ABC system, periplasmatic, EC 3.6.3.17
   ATP [cytosol] + D-Galactose [periplasm] + H2O [cytosol] => ADP [cytosol] + D-Galactose [cytosol] + H+ [cytosol] + phosphate [cytosol]

537. Galactose Transport (Uniport), periplasmatic
   D-Galactose [periplasm] <=> D-Galactose [cytosol]

538. D-Galactose Transport via Proton Symport, periplasmatic
   D-Galactose [periplasm] + 2 H+ [periplasm] => D-Galactose [cytosol] + 2 H+ [cytosol]

539. D-Glucosamine diffusion extracellular to periplasm
   D-Glucosamine [extracellular space] <=> D-Glucosamine [periplasm]

540. D-glucosamine transport via PEP:Pyr PTS, periplasmatic
   D-Glucosamine [periplasm] + Phosphoenolpyruvate [cytosol] => D-Glucosamine 6-phosphate [cytosol] + Pyruvate [cytosol]

541. gamma-butyrobetaine transport, periplasmatic
   gamma-butyrobetaine [cytosol] => gamma-butyrobetaine [periplasm]

542. glucuronide-conjugate of 3-methoxy-acetaminophen diffusion extracellular to periplasm
   glucuronide-conjugate of 3-methoxy-acetaminophen [extracellular space] <=> glucuronide-conjugate of 3-methoxy-acetaminophen [periplasm]

543. Glucuronate transport in via proton symport glucuronide-conjugate of 3-methoxy-acetaminophen, periplasmatic
   glucuronide-conjugate of 3-methoxy-acetaminophen [periplasm] + H+ [periplasm] => glucuronide-conjugate of 3-methoxy-acetaminophen [cytosol] + H+ [cytosol]

544. D-gluconate diffusion extracellular to periplasm
   D-gluconate [extracellular space] <=> D-gluconate [periplasm]

545. D-gluconate transport via proton symport, reversible, periplasmatic
   D-gluconate [periplasm] + H+ [periplasm] <=> D-gluconate [cytosol] + H+ [cytosol]

546. D-glucarate(2-) diffusion extracellular to periplasm
   D-glucarate(2-) [extracellular space] <=> D-glucarate(2-) [periplasm]

547. glucarate transport in via proton symport, periplasmatic
   D-glucarate(2-) [periplasm] + H+ [periplasm] <=> D-glucarate(2-) [cytosol] + H+ [cytosol]

548. D-glucuronate diffusion extracellular to periplasm
   D-glucuronate [extracellular space] <=> D-glucuronate [periplasm]

549. glucuronate transport in via proton symport, periplasmatic
   D-glucuronate [periplasm] + H+ [periplasm] <=> D-glucuronate [cytosol] + H+ [cytosol]

550. D-glucose diffusion extracellular to periplasm
   D-glucose [extracellular space] <=> D-glucose [periplasm]

551. D-glucose transport via ABC system, periplasmatic, EC 3.6.3.17
   ATP [cytosol] + D-glucose [periplasm] + H2O [cytosol] => ADP [cytosol] + D-glucose [cytosol] + H+ [cytosol] + phosphate [cytosol]

552. D-glucose transport via PEP:Pyr PTS, periplasmatic
   D-glucose [periplasm] + Phosphoenolpyruvate [cytosol] => D-Glucose 6-phosphate [cytosol] + Pyruvate [cytosol]

553. L-glutamine diffusion extracellular to periplasm
   L-glutamine [extracellular space] <=> L-glutamine [periplasm]

554. L-glutamine transport via ABC system, periplasmatic, EC 3.6.3.21
   ATP [cytosol] + L-glutamine [periplasm] + H2O [cytosol] => ADP [cytosol] + L-glutamine [cytosol] + H+ [cytosol] + phosphate [cytosol]

555. L-glutamine reversible transport via proton symport, periplasmatic
   L-glutamine [periplasm] + H+ [periplasm] <=> L-glutamine [cytosol] + H+ [cytosol]

556. Galantamine Glucuronide diffusion extracellular to periplasm
   Galantamine Glucuronide [extracellular space] <=> Galantamine Glucuronide [periplasm]

557. Glucuronate transport in via proton symport Galantamine Glucuronide, periplasmatic
   Galantamine Glucuronide [periplasm] + H+ [periplasm] => Galantamine Glucuronide [cytosol] + H+ [cytosol]

558. beta-glucuronidase reaction product export Galantamine, periplasmatic
   Galantamine [cytosol] => Galantamine [periplasm]

559. Galantamine diffusion extracellular to periplasm
   Galantamine [extracellular space] <=> Galantamine [periplasm]

560. L-glutamate diffusion extracellular to periplasm
   L-glutamate [extracellular space] <=> L-glutamate [periplasm]

561. L-glutamate transport via ABC system, periplasmatic, EC 3.6.3.21
   ATP [cytosol] + L-glutamate [periplasm] + H2O [cytosol] => ADP [cytosol] + L-glutamate [cytosol] + H+ [cytosol] + phosphate [cytosol]

562. L-glutamate transport in via proton symport, periplasmatic
   L-glutamate [periplasm] + H+ [periplasm] => L-glutamate [cytosol] + H+ [cytosol]

563. Major Facilitator (Mfs) Tcdb:2.A.18.6.3, periplasmatic
   L-glutamate [periplasm] + Sodium [periplasm] => L-glutamate [cytosol] + Sodium [cytosol]

564. Glycyl-L-asparagine diffusion extracellular to periplasm
   Glycyl-L-asparagine [extracellular space] <=> Glycyl-L-asparagine [periplasm]

565. Glycyl-L-asparagine transport via ABC system, periplasmatic
   ATP [cytosol] + Glycyl-L-asparagine [periplasm] + H2O [cytosol] => ADP [cytosol] + Glycyl-L-asparagine [cytosol] + H+ [cytosol] + phosphate [cytosol]

566. Glycyl-L-aspartate diffusion extracellular to periplasm
   Glycyl-L-aspartate [extracellular space] <=> Glycyl-L-aspartate [periplasm]

567. Glycyl-L-aspartate transport via ABC system, periplasmatic
   ATP [cytosol] + Glycyl-L-aspartate [periplasm] + H2O [cytosol] => ADP [cytosol] + Glycyl-L-aspartate [cytosol] + H+ [cytosol] + phosphate [cytosol]

568. glycine betaine diffusion extracellular to periplasm
   glycine betaine [extracellular space] <=> glycine betaine [periplasm]

569. Glycine betaine transport via ABC system, periplasmatic
   ATP [cytosol] + glycine betaine [periplasm] + H2O [cytosol] => ADP [cytosol] + glycine betaine [cytosol] + H+ [cytosol] + phosphate [cytosol]

570. Glycine betaine transport via proton symport, reversible, periplasmatic
   glycine betaine [periplasm] + H+ [periplasm] <=> glycine betaine [cytosol] + H+ [cytosol]

571. Glycerol 3-phosphate diffusion extracellular to periplasm
   Glycerol 3-phosphate [extracellular space] <=> Glycerol 3-phosphate [periplasm]

572. sn-Glycerol 3-phosphate transport via ABC system, periplasmatic, EC 3.6.3.20
   ATP [cytosol] + Glycerol 3-phosphate [periplasm] + H2O [cytosol] => ADP [cytosol] + Glycerol 3-phosphate [cytosol] + H+ [cytosol] + phosphate [cytosol]

573. glycerol-3-phosphate transport in via proton symport irreversible, periplasmatic
   Glycerol 3-phosphate [periplasm] + H+ [periplasm] => Glycerol 3-phosphate [cytosol] + H+ [cytosol]

574. glycolate diffusion extracellular to periplasm
   glycolate [extracellular space] <=> glycolate [periplasm]

575. glycolate transport via proton symport, reversible, periplasmatic
   glycolate [periplasm] + H+ [periplasm] <=> glycolate [cytosol] + H+ [cytosol]

576. Gly-Cys diffusion extracellular to periplasm
   Gly-Cys [extracellular space] <=> Gly-Cys [periplasm]

577. Gly-Cys ABC transporter, periplasmatic
   ATP [cytosol] + Gly-Cys [periplasm] + H2O [cytosol] => ADP [cytosol] + Gly-Cys [cytosol] + H+ [cytosol] + phosphate [cytosol]

578. Glycerol diffusion extracellular to periplasm
   Glycerol [extracellular space] <=> Glycerol [periplasm]

579. Glycerol Transport via Channel, periplasmatic
   Glycerol [cytosol] <=> Glycerol [periplasm]

580. Glycyl-L-glutamine diffusion extracellular to periplasm
   Glycyl-L-glutamine [extracellular space] <=> Glycyl-L-glutamine [periplasm]

581. Glycyl-L-glutamine transport via ABC system, periplasmatic
   ATP [cytosol] + Glycyl-L-glutamine [periplasm] + H2O [cytosol] => ADP [cytosol] + Glycyl-L-glutamine [cytosol] + H+ [cytosol] + phosphate [cytosol]

582. Glycyl-L-glutamate diffusion extracellular to periplasm
   Glycyl-L-glutamate [extracellular space] <=> Glycyl-L-glutamate [periplasm]

583. Glycyl-L-glutamate transport via ABC system, periplasmatic
   ATP [cytosol] + Glycyl-L-glutamate [periplasm] + H2O [cytosol] => ADP [cytosol] + Glycyl-L-glutamate [cytosol] + H+ [cytosol] + phosphate [cytosol]

584. Glycylleucine diffusion extracellular to periplasm
   Glycylleucine [extracellular space] <=> Glycylleucine [periplasm]

585. Transport of Glycylleucine by the Apical Pept1 Amino Acid Transporters, periplasmatic
   Glycylleucine [periplasm] + H+ [periplasm] => Glycylleucine [cytosol] + H+ [cytosol]

586. Glycyl-L-methionine diffusion extracellular to periplasm
   Glycyl-L-methionine [extracellular space] <=> Glycyl-L-methionine [periplasm]

587. Glycyl-L-methionine transport via ABC system, periplasmatic
   ATP [cytosol] + Glycyl-L-methionine [periplasm] + H2O [cytosol] => ADP [cytosol] + Glycyl-L-methionine [cytosol] + H+ [cytosol] + phosphate [cytosol]

588. Glycylphenylalanine diffusion extracellular to periplasm
   Glycylphenylalanine [extracellular space] <=> Glycylphenylalanine [periplasm]

589. Glycyl-L-phenylalanine transport via ABC system, periplasmatic
   ATP [cytosol] + Glycylphenylalanine [periplasm] + H2O [cytosol] => ADP [cytosol] + Glycylphenylalanine [cytosol] + H+ [cytosol] + phosphate [cytosol]

590. Glycylproline diffusion extracellular to periplasm
   Glycylproline [extracellular space] <=> Glycylproline [periplasm]

591. Glycyl-L-proline transport via ABC system, periplasmatic
   ATP [cytosol] + Glycylproline [periplasm] + H2O [cytosol] => ADP [cytosol] + Glycylproline [cytosol] + H+ [cytosol] + phosphate [cytosol]

592. Glycyl-L-tyrosine diffusion extracellular to periplasm
   Glycyl-L-tyrosine [extracellular space] <=> Glycyl-L-tyrosine [periplasm]

593. Glycyl-L-tyrosine transport via ABC system, periplasmatic
   ATP [cytosol] + Glycyl-L-tyrosine [periplasm] + H2O [cytosol] => ADP [cytosol] + Glycyl-L-tyrosine [cytosol] + H+ [cytosol] + phosphate [cytosol]

594. Glycine diffusion extracellular to periplasm
   Glycine [extracellular space] <=> Glycine [periplasm]

595. Glycine Reversible Transport via Proton Symport, periplasmatic
   Glycine [periplasm] + H+ [periplasm] <=> Glycine [cytosol] + H+ [cytosol]

596. Gemfibrozil 1-O-Beta-Glucuronide diffusion extracellular to periplasm
   Gemfibrozil 1-O-Beta-Glucuronide [extracellular space] <=> Gemfibrozil 1-O-Beta-Glucuronide [periplasm]

597. Glucuronate transport in via proton symport Gemfibrozil 1-O-Beta-Glucuronide, periplasmatic
   Gemfibrozil 1-O-Beta-Glucuronide [periplasm] + H+ [periplasm] => Gemfibrozil 1-O-Beta-Glucuronide [cytosol] + H+ [cytosol]

598. M3 Glucuronide diffusion extracellular to periplasm
   M3 Glucuronide [extracellular space] <=> M3 Glucuronide [periplasm]

599. Glucuronate transport in via proton symport M3 Glucuronide, periplasmatic
   M3 Glucuronide [periplasm] + H+ [periplasm] => M3 Glucuronide [cytosol] + H+ [cytosol]

600. beta-glucuronidase reaction product export Gemfibrozil M3 (Benzoic Acid Metabolite), periplasmatic
   Gemfibrozil M3 (Benzoic Acid Metabolite) [cytosol] => Gemfibrozil M3 (Benzoic Acid Metabolite) [periplasm]

601. Gemfibrozil M3 (Benzoic Acid Metabolite) diffusion extracellular to periplasm
   Gemfibrozil M3 (Benzoic Acid Metabolite) [extracellular space] <=> Gemfibrozil M3 (Benzoic Acid Metabolite) [periplasm]

602. M2 Glucuronide diffusion extracellular to periplasm
   M2 Glucuronide [extracellular space] <=> M2 Glucuronide [periplasm]

603. Glucuronate transport in via proton symport M2 Glucuronide, periplasmatic
   M2 Glucuronide [periplasm] + H+ [periplasm] => M2 Glucuronide [cytosol] + H+ [cytosol]

604. beta-glucuronidase reaction product export Gemfibrozil M2 (Benzyl Alcohol Metabolite), periplasmatic
   Gemfibrozil M2 (Benzyl Alcohol Metabolite) [cytosol] => Gemfibrozil M2 (Benzyl Alcohol Metabolite) [periplasm]

605. Gemfibrozil M2 (Benzyl Alcohol Metabolite) diffusion extracellular to periplasm
   Gemfibrozil M2 (Benzyl Alcohol Metabolite) [extracellular space] <=> Gemfibrozil M2 (Benzyl Alcohol Metabolite) [periplasm]

606. M1 Glucuronide diffusion extracellular to periplasm
   M1 Glucuronide [extracellular space] <=> M1 Glucuronide [periplasm]

607. Glucuronate transport in via proton symport M1 Glucuronide, periplasmatic
   M1 Glucuronide [periplasm] + H+ [periplasm] => M1 Glucuronide [cytosol] + H+ [cytosol]

608. beta-glucuronidase reaction product export Gemfibrozil M1 (4-Ring Hydroxylated Metabolite), periplasmatic
   Gemfibrozil M1 (4-Ring Hydroxylated Metabolite) [cytosol] => Gemfibrozil M1 (4-Ring Hydroxylated Metabolite) [periplasm]

609. Gemfibrozil M1 (4-Ring Hydroxylated Metabolite) diffusion extracellular to periplasm
   Gemfibrozil M1 (4-Ring Hydroxylated Metabolite) [extracellular space] <=> Gemfibrozil M1 (4-Ring Hydroxylated Metabolite) [periplasm]

610. beta-glucuronidase reaction product export Gemfibrozil, periplasmatic
   Gemfibrozil [cytosol] => Gemfibrozil [periplasm]

611. Gemfibrozil diffusion extracellular to periplasm
   Gemfibrozil [extracellular space] <=> Gemfibrozil [periplasm]

612. Guanosine diffusion extracellular to periplasm
   Guanosine [extracellular space] <=> Guanosine [periplasm]

613. Guanosine Transport in via Proton Symport Reversible, periplasmatic
   Guanosine [periplasm] + H+ [periplasm] <=> Guanosine [cytosol] + H+ [cytosol]

614. glucuronide-thiomethyl-acetaminophen conjugate diffusion extracellular to periplasm
   glucuronide-thiomethyl-acetaminophen conjugate [extracellular space] <=> glucuronide-thiomethyl-acetaminophen conjugate [periplasm]

615. Glucuronate transport in via proton symport glucuronide-thiomethyl-acetaminophen conjugate, periplasmatic
   glucuronide-thiomethyl-acetaminophen conjugate [periplasm] + H+ [periplasm] => glucuronide-thiomethyl-acetaminophen conjugate [cytosol] + H+ [cytosol]

616. Water diffusion extracellular to periplasm
   H2O [extracellular space] <=> H2O [periplasm]

617. H2O Transport via Diffusion, periplasmatic
   H2O [periplasm] <=> H2O [cytosol]

618. hydrogen transport, periplasmatic
   Hydrogen [cytosol] <=> Hydrogen [periplasm]

619. Hydrogen diffusion extracellular to periplasm
   Hydrogen [extracellular space] <=> Hydrogen [periplasm]

620. Hexadecanoate (n-C16:0) diffusion extracellular to periplasm
   Hexadecanoate (n-C16:0) [extracellular space] <=> Hexadecanoate (n-C16:0) [periplasm]

621. Hexadecanoate transport via proton symport, periplasmatic
   H+ [periplasm] + Hexadecanoate (n-C16:0) [periplasm] => H+ [cytosol] + Hexadecanoate (n-C16:0) [cytosol]

622. hexanesulfonate diffusion extracellular to periplasm
   hexanesulfonate [extracellular space] <=> hexanesulfonate [periplasm]

623. hexanesulfonate transport via ABC system, periplasmatic
   ATP [cytosol] + H2O [cytosol] + hexanesulfonate [periplasm] => ADP [cytosol] + H+ [cytosol] + hexanesulfonate [cytosol] + phosphate [cytosol]

624. Mercury (Hg+2) ABC transporter, periplasmatic
   ATP [cytosol] + H2O [cytosol] + Hg2+ [cytosol] => ADP [cytosol] + H+ [cytosol] + Hg2+ [periplasm] + phosphate [cytosol]

625. Hg2+ diffusion extracellular to periplasm
   Hg2+ [extracellular space] <=> Hg2+ [periplasm]

626. L-histidine diffusion extracellular to periplasm
   L-histidine [extracellular space] <=> L-histidine [periplasm]

627. L-histidine transport via ABC system, periplasmatic, EC 3.6.3.21
   ATP [cytosol] + H2O [cytosol] + L-histidine [periplasm] => ADP [cytosol] + H+ [cytosol] + L-histidine [cytosol] + phosphate [cytosol]

628. L-histidine reversible transport via proton symport, periplasmatic
   H+ [periplasm] + L-histidine [periplasm] <=> H+ [cytosol] + L-histidine [cytosol]

629. Hesperetin 3,7-Diglucuronide diffusion extracellular to periplasm
   Hesperetin 3,7-Diglucuronide [extracellular space] <=> Hesperetin 3,7-Diglucuronide [periplasm]

630. Glucuronate transport in via proton symport Hesperetin 3 7-Diglucuronide, periplasmatic
   H+ [periplasm] + Hesperetin 3,7-Diglucuronide [periplasm] => H+ [cytosol] + Hesperetin 3,7-Diglucuronide [cytosol]

631. Hesperetin 3-O-Glucuronide 7-Sulfate diffusion extracellular to periplasm
   Hesperetin 3-O-Glucuronide 7-Sulfate [extracellular space] <=> Hesperetin 3-O-Glucuronide 7-Sulfate [periplasm]

632. Glucuronate transport in via proton symport Hesperetin 3-O-Glucuronide 7-Sulfate, periplasmatic
   H+ [periplasm] + Hesperetin 3-O-Glucuronide 7-Sulfate [periplasm] => H+ [cytosol] + Hesperetin 3-O-Glucuronide 7-Sulfate [cytosol]

633. Hesperetin 3-O-Glucuronide (Aglycone Of Hesperidin) diffusion extracellular to periplasm
   Hesperetin 3-O-Glucuronide (Aglycone Of Hesperidin) [extracellular space] <=> Hesperetin 3-O-Glucuronide (Aglycone Of Hesperidin) [periplasm]

634. Glucuronate transport in via proton symport Hesperetin 3-O-Glucuronide (Aglycone Of Hesperidin), periplasmatic
   H+ [periplasm] + Hesperetin 3-O-Glucuronide (Aglycone Of Hesperidin) [periplasm] => H+ [cytosol] + Hesperetin 3-O-Glucuronide (Aglycone Of Hesperidin) [cytosol]

635. beta-glucuronidase reaction product export Hesperetin 3-O-Glucuronide (Aglycone Of Hesperidin), periplasmatic
   Hesperetin 3-O-Glucuronide (Aglycone Of Hesperidin) [cytosol] => Hesperetin 3-O-Glucuronide (Aglycone Of Hesperidin) [periplasm]

636. beta-glucuronidase reaction product export Hesperetin 3-O-Sulfate, periplasmatic
   Hesperetin 3-O-Sulfate [cytosol] => Hesperetin 3-O-Sulfate [periplasm]

637. Hesperetin 3-O-Sulfate diffusion extracellular to periplasm
   Hesperetin 3-O-Sulfate [extracellular space] <=> Hesperetin 3-O-Sulfate [periplasm]

638. Hesperetin 7-O-Glucuronide 3-Sulfate diffusion extracellular to periplasm
   Hesperetin 7-O-Glucuronide 3-Sulfate [extracellular space] <=> Hesperetin 7-O-Glucuronide 3-Sulfate [periplasm]

639. Glucuronate transport in via proton symport Hesperetin 7-O-Glucuronide 3-Sulfate, periplasmatic
   H+ [periplasm] + Hesperetin 7-O-Glucuronide 3-Sulfate [periplasm] => H+ [cytosol] + Hesperetin 7-O-Glucuronide 3-Sulfate [cytosol]

640. Hesperetin 7-O-Glucuronide (Aglycone Of Hesperidin) diffusion extracellular to periplasm
   Hesperetin 7-O-Glucuronide (Aglycone Of Hesperidin) [extracellular space] <=> Hesperetin 7-O-Glucuronide (Aglycone Of Hesperidin) [periplasm]

641. Glucuronate transport in via proton symport Hesperetin 7-O-Glucuronide (Aglycone Of Hesperidin), periplasmatic
   H+ [periplasm] + Hesperetin 7-O-Glucuronide (Aglycone Of Hesperidin) [periplasm] => H+ [cytosol] + Hesperetin 7-O-Glucuronide (Aglycone Of Hesperidin) [cytosol]

642. beta-glucuronidase reaction product export Hesperetin 7-O-Glucuronide (Aglycone Of Hesperidin), periplasmatic
   Hesperetin 7-O-Glucuronide (Aglycone Of Hesperidin) [cytosol] => Hesperetin 7-O-Glucuronide (Aglycone Of Hesperidin) [periplasm]

643. beta-glucuronidase reaction product export Hesperetin 7-O-Sulfate, periplasmatic
   Hesperetin 7-O-Sulfate [cytosol] => Hesperetin 7-O-Sulfate [periplasm]

644. Hesperetin 7-O-Sulfate diffusion extracellular to periplasm
   Hesperetin 7-O-Sulfate [extracellular space] <=> Hesperetin 7-O-Sulfate [periplasm]

645. beta-glucuronidase reaction product export Hesperetin, periplasmatic
   Hesperetin [cytosol] => Hesperetin [periplasm]

646. Hesperetin diffusion extracellular to periplasm
   Hesperetin [extracellular space] <=> Hesperetin [periplasm]

647. Hypoxanthine diffusion extracellular to periplasm
   Hypoxanthine [extracellular space] <=> Hypoxanthine [periplasm]

648. Hypoxanthine transport irreversible, periplasmatic
   Hypoxanthine [periplasm] => Hypoxanthine [cytosol]

649. proton diffusion extracellular to periplasm
   H+ [extracellular space] <=> H+ [periplasm]

650. ibuprofen acyl glucuronide diffusion extracellular to periplasm
   ibuprofen acyl glucuronide [extracellular space] <=> ibuprofen acyl glucuronide [periplasm]

651. Glucuronate transport in via proton symport ibuprofen acyl glucuronide, periplasmatic
   H+ [periplasm] + ibuprofen acyl glucuronide [periplasm] => H+ [cytosol] + ibuprofen acyl glucuronide [cytosol]

652. beta-glucuronidase reaction product export ibuprofen-S, periplasmatic
   ibuprofen-S [cytosol] => ibuprofen-S [periplasm]

653. ibuprofen-S diffusion extracellular to periplasm
   ibuprofen-S [extracellular space] <=> ibuprofen-S [periplasm]

654. L-Idonate diffusion extracellular to periplasm
   L-Idonate [extracellular space] <=> L-Idonate [periplasm]

655. L-idonate transport via proton symport, reversible, periplasmatic, EC 3.6.3
   H+ [periplasm] + L-Idonate [periplasm] <=> H+ [cytosol] + L-Idonate [cytosol]

656. L-isoleucine diffusion extracellular to periplasm
   L-isoleucine [extracellular space] <=> L-isoleucine [periplasm]

657. L-isoleucine transport via ABC system, periplasmatic
   ATP [cytosol] + H2O [cytosol] + L-isoleucine [periplasm] => ADP [cytosol] + H+ [cytosol] + L-isoleucine [cytosol] + phosphate [cytosol]

658. L-isoleucine reversible transport via proton symport, periplasmatic
   H+ [periplasm] + L-isoleucine [periplasm] <=> H+ [cytosol] + L-isoleucine [cytosol]

659. Indomethacin Glucuronide diffusion extracellular to periplasm
   Indomethacin Glucuronide [extracellular space] <=> Indomethacin Glucuronide [periplasm]

660. Glucuronate transport in via proton symport Indomethacin Glucuronide, periplasmatic
   H+ [periplasm] + Indomethacin Glucuronide [periplasm] => H+ [cytosol] + Indomethacin Glucuronide [cytosol]

661. beta-glucuronidase reaction product export Indomethacin, periplasmatic
   Indomethacin [cytosol] => Indomethacin [periplasm]

662. Indomethacin diffusion extracellular to periplasm
   Indomethacin [extracellular space] <=> Indomethacin [periplasm]

663. indole-3-acetate diffusion extracellular to periplasm
   indole-3-acetate [extracellular space] <=> indole-3-acetate [periplasm]

664. Indole-3-acetate transport in via proton symport reversible, periplasmatic
   H+ [periplasm] + indole-3-acetate [periplasm] <=> H+ [cytosol] + indole-3-acetate [cytosol]

665. Indole diffusion extracellular to periplasm
   Indole [extracellular space] <=> Indole [periplasm]

666. Indole transport via proton symport, reversible, periplasmatic
   H+ [periplasm] + Indole [periplasm] <=> H+ [cytosol] + Indole [cytosol]

667. Inosine diffusion extracellular to periplasm
   Inosine [extracellular space] <=> Inosine [periplasm]

668. Inosine Transport in via Proton Symport, Reversible, periplasmatic
   H+ [periplasm] + Inosine [periplasm] <=> H+ [cytosol] + Inosine [cytosol]

669. Indanyl Glucuronide M1 diffusion extracellular to periplasm
   Indanyl Glucuronide M1 [extracellular space] <=> Indanyl Glucuronide M1 [periplasm]

670. Glucuronate transport in via proton symport Indanyl Glucuronide M1, periplasmatic
   H+ [periplasm] + Indanyl Glucuronide M1 [periplasm] => H+ [cytosol] + Indanyl Glucuronide M1 [cytosol]

671. beta-glucuronidase reaction product export Indinavir, periplasmatic
   Indinavir [cytosol] => Indinavir [periplasm]

672. Indinavir diffusion extracellular to periplasm
   Indinavir [extracellular space] <=> Indinavir [periplasm]

673. Isethionic acid diffusion extracellular to periplasm
   Isethionic acid [extracellular space] <=> Isethionic acid [periplasm]

674. isethionate transport via ABC system, periplasmatic
   ATP [cytosol] + H2O [cytosol] + Isethionic acid [periplasm] => ADP [cytosol] + H+ [cytosol] + Isethionic acid [cytosol] + phosphate [cytosol]

675. Isoniazid diffusion extracellular to periplasm
   Isoniazid [extracellular space] <=> Isoniazid [periplasm]

676. Isoniazid permease, periplasmatic
   Isoniazid [periplasm] <=> Isoniazid [cytosol]

677. Isosorbide 5-Mononitrate 2-Beta-D-Glucuronide diffusion extracellular to periplasm
   Isosorbide 5-Mononitrate 2-Beta-D-Glucuronide [extracellular space] <=> Isosorbide 5-Mononitrate 2-Beta-D-Glucuronide [periplasm]

678. Glucuronate transport in via proton symport Isosorbide 5-Mononitrate 2-Beta-D-Glucuronide, periplasmatic
   H+ [periplasm] + Isosorbide 5-Mononitrate 2-Beta-D-Glucuronide [periplasm] => H+ [cytosol] + Isosorbide 5-Mononitrate 2-Beta-D-Glucuronide [cytosol]

679. beta-glucuronidase reaction product export Isosorbide 5-Mononitrate, periplasmatic
   Isosorbide 5-Mononitrate [cytosol] => Isosorbide 5-Mononitrate [periplasm]